Pyruvate metabolism in Staphylococcus aureus subsp aureus CGS01
Subsystem of AGORA2 Staphylococcus aureus subsp aureus CGS01, a genome-scale metabolic model of Staphylococcus aureus subsp aureus CGS01, version 2.01. It holds 22 reactions and 27 genes.

reaction | equation | compartment | EC | gene rule | PMID
AACGLYDH: aldehyde dehydrogenase (aminoacetaldehyde, nad[c]) | Aminoacetaldehyde + H2O + NAD+ <-> Glycine + 2 H+ + NADH | cytosol | 1.2.1.3 | CGSSA01_RS24460 or CGSSA01_RS27940 | -
ACTD: acetoin dehydrogenase | (R)-Acetoin + NAD+ -> Diacetyl + H+ + NADH | cytosol | 1.1.1.5 | CGSSA01_RS26895 | -
AKGS: 2-Oxogluterate synthase | CO2 + NADH + Succinyl-CoA -> 2-Oxoglutarate + CoA + NAD+ | cytosol | 1.2.4.2, 1.8.1.4, 2.3.1.61 | CGSSA01_RS29595 or CGSSA01_RS29590 | -
ALCD19: alcohol dehydrogenase (glycerol) | D-Glyceraldehyde + H+ + NADH <-> Glycerol + NAD+ | cytosol | 1.1.1.1 | CGSSA01_RS18310 or CGSSA01_RS26815 or CGSSA01_RS29040 | -
DHAPT: Dihydroxyacetone phosphotransferase | glycerone + Phosphoenolpyruvate -> Dihydroxyacetone phosphate + Pyruvate | cytosol | 2.7.1.121 | CGSSA01_RS21410 or CGSSA01_RS21410 or CGSSA01_RS21405 or CGSSA01_RS21400 | -
LDH_D: D-Lactate Dehydrogenase | D-lactate + NAD+ <-> H+ + NADH + Pyruvate | cytosol | 1.1.1.28 | CGSSA01_RS23800 or CGSSA01_RS23995 | -
PFL: pyruvate formate lyase | CoA + Pyruvate -> Acetyl-CoA + Formate | cytosol | 2.3.1.54 | CGSSA01_RS17965 or CGSSA01_RS17960 | -
ACALD: acetaldehyde dehydrogenase (acetylating) | Acetaldehyde + CoA + NAD+ <-> Acetyl-CoA + H+ + NADH | cytosol | 1.2.1.10 | CGSSA01_RS18310 | -
ACCOACL: Acetyl-CoA:carbon-dioxide ligase (ADP-forming) | Acetyl-CoA + Carboxybiotin-carboxyl-carrier protein -> Holocarboxylase (biotin covalent bound to Lys residue of apoC) + Malonyl-CoA | cytosol | 6.4.1.2 | CGSSA01_RS23335 and CGSSA01_RS23330 | -
PTAr: phosphotransacetylase | Acetyl-CoA + phosphate <-> Acetyl phosphate + CoA | cytosol | 2.3.1.8 | CGSSA01_RS26680 | -
ACKr: acetate kinase | Acetate + ATP <-> Acetyl phosphate + ADP | cytosol | 2.7.2.1 | CGSSA01_RS23390 | -
ACYP_2: acylphosphatase (2) | Acetyl phosphate + H2O -> Acetate + H+ + phosphate | cytosol | 3.6.1.7 | CGSSA01_RS29480 | -
POX: pyruvate oxidase | H2O + Pyruvate + Ubiquinone-8 -> Acetate + CO2 + Ubiquinol-8 | cytosol | 1.2.2.2 | CGSSA01_RS23875 or CGSSA01_RS23875 | -
PYRDC: pyruvate decarboxylase | H+ + Pyruvate -> Acetaldehyde + CO2 | cytosol | 4.1.1.1 | CGSSA01_RS18125 | -
GLYOX: Hydroxyacylglutathione Hydrolase | H2O + (R)-S-lactoylglutathionate(1-) -> Reduced glutathione + H+ + D-lactate | cytosol | 3.1.2.6 | CGSSA01_RS16545 | -
D_LACD: D-Lactate dehydrogenase irreversible | 2 Ferricytochrome c + D-lactate -> 2 Ferrocytochrome C + 2 H+ + Pyruvate | cytosol | 1.1.2.4, 1.1.2.5 | CGSSA01_RS23800 or CGSSA01_RS23995 | -
LDH_D2: D-lactate dehydrogenase | D-lactate + Ubiquinone-8 -> Pyruvate + Ubiquinol-8 | cytosol | 1.1.2.4 | CGSSA01_RS23800 or CGSSA01_RS23995 | -
LCADi: Lactaldehyde Dehydrogenase | H2O + (S)-lactaldehyde + NAD+ -> 2 H+ + L-lactate + NADH | cytosol | 1.2.1.22 | CGSSA01_RS18220 | -
L_LACD: L-Lactate dehydrogenase, irreversible | 2 Ferricytochrome c + L-lactate -> 2 Ferrocytochrome C + 2 H+ + Pyruvate | cytosol | - | CGSSA01_RS17875 or CGSSA01_RS24205 | -
L_LACD2: L-Lactate dehydrogenase (ubiquinone) | L-lactate + Ubiquinone-8 -> Pyruvate + Ubiquinol-8 | cytosol | 1.1.2.3 | CGSSA01_RS24205 or CGSSA01_RS17875 | -
L_LACD3: L-Lactate dehydrogenase (menaquinone) | L-lactate + Menaquinone 8 -> Menaquinol 8 + Pyruvate | cytosol | 1.1.2.3 | CGSSA01_RS17875 or CGSSA01_RS24205 | -
ME2: Malic Enzyme (NADP) | L-malate + NADP+ -> CO2 + NADPH + Pyruvate | cytosol | 1.1.1.40 | CGSSA01_RS23340 | -

Genes: CGSSA01_RS24460, CGSSA01_RS27940, CGSSA01_RS18310, CGSSA01_RS23335, CGSSA01_RS23330, CGSSA01_RS23390, CGSSA01_RS26895, CGSSA01_RS29480, CGSSA01_RS29595, CGSSA01_RS29590, CGSSA01_RS26815, CGSSA01_RS29040, CGSSA01_RS21410, CGSSA01_RS21405, CGSSA01_RS21400, CGSSA01_RS23800, CGSSA01_RS23995, CGSSA01_RS16545, CGSSA01_RS18220, CGSSA01_RS17875, CGSSA01_RS24205, CGSSA01_RS23340, CGSSA01_RS17965, CGSSA01_RS17960, CGSSA01_RS23875, CGSSA01_RS26680, CGSSA01_RS18125